One subsystem of ecModel (SysBioChalmers/EnzymeConstrained_humanModels), a genome-scale metabolic model of Homo sapiens: 47 reactions and 11 genes.

1. (No1)
   3-oxo-10(R)-hydroxy-octadeca-(6E,8E,12Z)-trienoate [mitochondria] + CoA [mitochondria] + 1.8769e-05 prot_P40939 [extracellular] + 1.8769e-05 prot_P42765 [extracellular] + 1.8769e-05 prot_P55084 [extracellular] → 8(R)-hydroxy-hexadeca-(4E,6E,10Z)-trienoate [mitochondria] + acetyl-CoA [mitochondria]
   Genes: HADHA and HADHB and ACAA2

2. (arm)
   8(R)-hydroxy-hexadeca-(4E,6E,10Z)-trienoate + O2 → pmet_HMR_1175  (mitochondria)
   Genes: ACOX3 or ACOX1

3. (No1)
   12.8601 prot_O15254 [extracellular] + pmet_HMR_1175 [mitochondria] → 8(R)-hydroxy-hexadeca-(2E,4E,6E,10Z)-tetraenoate [mitochondria] + H2O2 [mitochondria]
   Genes: ACOX3

4. (arm)
   8(R)-hydroxy-hexadeca-(2E,4E,6E,10Z)-tetraenoate + H+ + NADPH → pmet_HMR_1176  (mitochondria)
   Genes: DECR1 or DECR2

5. (No1)
   2.924e-05 prot_Q16698 [extracellular] + pmet_HMR_1176 [mitochondria] → 8(R)-hydroxy-hexadeca-(2E,6E,10Z)-trienoate [mitochondria] + NADP+ [mitochondria]
   Genes: DECR1

6. (No1)
   8(R)-hydroxy-hexadeca-(2E,6E,10Z)-trienoate [mitochondria] + H2O [mitochondria] + 4.9017e-08 prot_P30084 [extracellular] + 4.9017e-08 prot_P40939 [extracellular] + 4.9017e-08 prot_Q08426 [extracellular] → 3(S),8(R)-dihydroxy-(6E,10Z)-hexadecadienoate [mitochondria]
   Genes: HADHA and EHHADH and ECHS1

7. (No1)
   3(S),8(R)-dihydroxy-(6E,10Z)-hexadecadienoate [mitochondria] + NAD+ [mitochondria] + 1.5288e-07 prot_P40939 [extracellular] + 1.5288e-07 prot_Q16836 [extracellular] + 1.5288e-07 prot_Q99714 [extracellular] → 3-oxo-8(R)-hydroxy-hexadeca-(6E,10Z)-dienoate [mitochondria] + H+ [mitochondria] + NADH [mitochondria]
   Genes: HSD17B10 and HADHA and HADH

8. (No1)
   3-oxo-8(R)-hydroxy-hexadeca-(6E,10Z)-dienoate [mitochondria] + CoA [mitochondria] + 1.8769e-05 prot_P40939 [extracellular] + 1.8769e-05 prot_P42765 [extracellular] + 1.8769e-05 prot_P55084 [extracellular] → 6(R)-hydroxy-tetradeca-(4E,8Z)-dienoate [mitochondria] + acetyl-CoA [mitochondria]
   Genes: HADHA and HADHB and ACAA2

9. (arm)
   6(R)-hydroxy-tetradeca-(4E,8Z)-dienoate + O2 → pmet_HMR_1180  (mitochondria)
   Genes: ACOX3 or ACOX1

10. (No1)
   12.8601 prot_O15254 [extracellular] + pmet_HMR_1180 [mitochondria] → 6(R)-hydroxy-tetradeca-(2E,4E,8Z)-trienoate [mitochondria] + H2O2 [mitochondria]
   Genes: ACOX3

11. (arm)
   6(R)-hydroxy-tetradeca-(2E,4E,8Z)-trienoate + H+ + NADPH → pmet_HMR_1181  (mitochondria)
   Genes: DECR1 or DECR2

12. (No1)
   2.924e-05 prot_Q16698 [extracellular] + pmet_HMR_1181 [mitochondria] → 6(R)-hydroxy-tetradeca-(2E,8Z)-dienoate [mitochondria] + NADP+ [mitochondria]
   Genes: DECR1

13. (No1)
   6(R)-hydroxy-tetradeca-(2E,8Z)-dienoate [mitochondria] + H2O [mitochondria] + 4.9017e-08 prot_P30084 [extracellular] + 4.9017e-08 prot_P40939 [extracellular] + 4.9017e-08 prot_Q08426 [extracellular] → 3(S),6(R)-dihydroxy-tetradec-(8Z)-enoate [mitochondria]
   Genes: HADHA and EHHADH and ECHS1

14. (No1)
   3(S),6(R)-dihydroxy-tetradec-(8Z)-enoate [mitochondria] + NAD+ [mitochondria] + 1.5288e-07 prot_P40939 [extracellular] + 1.5288e-07 prot_Q16836 [extracellular] + 1.5288e-07 prot_Q99714 [extracellular] → 3-oxo-6(R)-hydroxy-tetradec-8-cis-enoate [mitochondria] + H+ [mitochondria] + NADH [mitochondria]
   Genes: HSD17B10 and HADHA and HADH

15. (No1)
   3-oxo-6(R)-hydroxy-tetradec-8-cis-enoate [mitochondria] + CoA [mitochondria] + 1.8769e-05 prot_P40939 [extracellular] + 1.8769e-05 prot_P42765 [extracellular] + 1.8769e-05 prot_P55084 [extracellular] → 4(R)-hydroxy-dodec-(6Z)-enoate [mitochondria] + acetyl-CoA [mitochondria]
   Genes: HADHA and HADHB and ACAA2

16. (reversible) (No1)
   6(S)-hydroxy-tetradeca-(4E,8Z)-dienoate [mitochondria] + acetyl-CoA [mitochondria] + 0.00019841 prot_P40939 [extracellular] + 0.00019841 prot_P42765 [extracellular] + 0.00019841 prot_P55084 [extracellular] → 3-oxo-8(S)-hydroxy-hexadeca-(6E,10Z)-dienoate [mitochondria] + CoA [mitochondria]
   Genes: HADHA and HADHB and ACAA2

17. (No1)
   3-oxo-8(S)-hydroxy-hexadeca-(6E,10Z)-dienoate [mitochondria] + CoA [mitochondria] + 1.8769e-05 prot_P40939 [extracellular] + 1.8769e-05 prot_P42765 [extracellular] + 1.8769e-05 prot_P55084 [extracellular] → 6(S)-hydroxy-tetradeca-(4E,8Z)-dienoate [mitochondria] + acetyl-CoA [mitochondria]
   Genes: HADHA and HADHB and ACAA2

18. (arm)
   6(S)-hydroxy-tetradeca-(4E,8Z)-dienoate + O2 → pmet_HMR_1223  (mitochondria)
   Genes: ACOX3 or ACOX1

19. (No1)
   12.8601 prot_O15254 [extracellular] + pmet_HMR_1223 [mitochondria] → 6(S)-hydroxy-tetradeca-(2E,4E,8Z)-trienoate [mitochondria] + H2O2 [mitochondria]
   Genes: ACOX3

20. (arm)
   6(S)-hydroxy-tetradeca-(2E,4E,8Z)-trienoate + H+ + NADPH → pmet_HMR_1222  (mitochondria)
   Genes: DECR1 or DECR2

21. (No1)
   2.924e-05 prot_Q16698 [extracellular] + pmet_HMR_1222 [mitochondria] → 6(S)-hydroxy-tetradeca-(2E,8Z)-dienoate [mitochondria] + NADP+ [mitochondria]
   Genes: DECR1

22. (No1)
   6(S)-hydroxy-tetradeca-(2E,8Z)-dienoate [mitochondria] + H2O [mitochondria] + 4.9017e-08 prot_P30084 [extracellular] + 4.9017e-08 prot_P40939 [extracellular] + 4.9017e-08 prot_Q08426 [extracellular] → 3(S),6(S)-dihydroxy-tetradec-(8Z)-enoate [mitochondria]
   Genes: HADHA and EHHADH and ECHS1

23. (No1)
   3(S),6(S)-dihydroxy-tetradec-(8Z)-enoate [mitochondria] + NAD+ [mitochondria] + 1.5288e-07 prot_P40939 [extracellular] + 1.5288e-07 prot_Q16836 [extracellular] + 1.5288e-07 prot_Q99714 [extracellular] → 3-oxo-6(S)-hydroxy-tetradec-(8Z)-enoate [mitochondria] + H+ [mitochondria] + NADH [mitochondria]
   Genes: HSD17B10 and HADHA and HADH

24. (No1)
   3-oxo-6(S)-hydroxy-tetradec-(8Z)-enoate [mitochondria] + CoA [mitochondria] + 1.8769e-05 prot_P40939 [extracellular] + 1.8769e-05 prot_P42765 [extracellular] + 1.8769e-05 prot_P55084 [extracellular] → 4(S)-hydroxy-dodec-(6Z)-enoate [mitochondria] + acetyl-CoA [mitochondria]
   Genes: HADHA and HADHB and ACAA2

25. (reversible) (arm)
   6(S)-hydroxy-tetradeca-(2E,8Z)-dienoate + NADP+ → pmet_HMR_1222_REV  (mitochondria)
   Genes: DECR1 or DECR2

26. (reversible) (No1)
   6.4094e-05 prot_Q16698 [extracellular] + pmet_HMR_1222_REV [mitochondria] → 6(S)-hydroxy-tetradeca-(2E,4E,8Z)-trienoate [mitochondria] + H+ [mitochondria] + NADPH [mitochondria]
   Genes: DECR1

27. (reversible) (No2)
   6.4094e-05 prot_Q9NUI1 [extracellular] + pmet_HMR_1222_REV [mitochondria] → 6(S)-hydroxy-tetradeca-(2E,4E,8Z)-trienoate [mitochondria] + H+ [mitochondria] + NADPH [mitochondria]
   Genes: DECR2

28. (No2)
   2.924e-05 prot_Q9NUI1 [extracellular] + pmet_HMR_1222 [mitochondria] → 6(S)-hydroxy-tetradeca-(2E,8Z)-dienoate [mitochondria] + NADP+ [mitochondria]
   Genes: DECR2

29. (No2)
   12.8601 prot_Q15067 [extracellular] + pmet_HMR_1223 [mitochondria] → 6(S)-hydroxy-tetradeca-(2E,4E,8Z)-trienoate [mitochondria] + H2O2 [mitochondria]
   Genes: ACOX1

30. (reversible) (No1)
   3-oxo-8(S)-hydroxy-hexadeca-(6E,10Z)-dienoate [mitochondria] + H+ [mitochondria] + NADH [mitochondria] + 5.4466e-07 prot_P40939 [extracellular] + 5.4466e-07 prot_Q16836 [extracellular] + 5.4466e-07 prot_Q99714 [extracellular] → 3(S),8(S)-dihydroxy-(6E,10Z)-hexadecadienoate [mitochondria] + NAD+ [mitochondria]
   Genes: HSD17B10 and HADHA and HADH

31. (No1)
   3(S),8(S)-dihydroxy-(6E,10Z)-hexadecadienoate [mitochondria] + 4.9017e-08 prot_P30084 [extracellular] + 4.9017e-08 prot_P40939 [extracellular] + 4.9017e-08 prot_Q08426 [extracellular] → 8(S)-hydroxy-hexadeca-(2E,6E,10Z)-trienoate [mitochondria] + H2O [mitochondria]
   Genes: HADHA and EHHADH and ECHS1

32. (reversible) (No1)
   8(S)-hydroxy-hexadeca-(2E,6E,10Z)-trienoate [mitochondria] + H2O [mitochondria] + 4.9017e-08 prot_P30084 [extracellular] + 4.9017e-08 prot_P40939 [extracellular] + 4.9017e-08 prot_Q08426 [extracellular] → 3(S),8(S)-dihydroxy-(6E,10Z)-hexadecadienoate [mitochondria]
   Genes: HADHA and EHHADH and ECHS1

33. (No1)
   3(S),8(S)-dihydroxy-(6E,10Z)-hexadecadienoate [mitochondria] + NAD+ [mitochondria] + 1.5288e-07 prot_P40939 [extracellular] + 1.5288e-07 prot_Q16836 [extracellular] + 1.5288e-07 prot_Q99714 [extracellular] → 3-oxo-8(S)-hydroxy-hexadeca-(6E,10Z)-dienoate [mitochondria] + H+ [mitochondria] + NADH [mitochondria]
   Genes: HSD17B10 and HADHA and HADH

34. (reversible) (arm)
   6(R)-hydroxy-tetradeca-(2E,8Z)-dienoate + NADP+ → pmet_HMR_1181_REV  (mitochondria)
   Genes: DECR1 or DECR2

35. (reversible) (No1)
   6.4094e-05 prot_Q16698 [extracellular] + pmet_HMR_1181_REV [mitochondria] → 6(R)-hydroxy-tetradeca-(2E,4E,8Z)-trienoate [mitochondria] + H+ [mitochondria] + NADPH [mitochondria]
   Genes: DECR1

36. (reversible) (No2)
   6.4094e-05 prot_Q9NUI1 [extracellular] + pmet_HMR_1181_REV [mitochondria] → 6(R)-hydroxy-tetradeca-(2E,4E,8Z)-trienoate [mitochondria] + H+ [mitochondria] + NADPH [mitochondria]
   Genes: DECR2

37. (No2)
   2.924e-05 prot_Q9NUI1 [extracellular] + pmet_HMR_1181 [mitochondria] → 6(R)-hydroxy-tetradeca-(2E,8Z)-dienoate [mitochondria] + NADP+ [mitochondria]
   Genes: DECR2

38. (No2)
   12.8601 prot_Q15067 [extracellular] + pmet_HMR_1180 [mitochondria] → 6(R)-hydroxy-tetradeca-(2E,4E,8Z)-trienoate [mitochondria] + H2O2 [mitochondria]
   Genes: ACOX1

39. (No2)
   2.924e-05 prot_Q9NUI1 [extracellular] + pmet_HMR_1176 [mitochondria] → 8(R)-hydroxy-hexadeca-(2E,6E,10Z)-trienoate [mitochondria] + NADP+ [mitochondria]
   Genes: DECR2

40. (No2)
   12.8601 prot_Q15067 [extracellular] + pmet_HMR_1175 [mitochondria] → 8(R)-hydroxy-hexadeca-(2E,4E,6E,10Z)-tetraenoate [mitochondria] + H2O2 [mitochondria]
   Genes: ACOX1

41. (No1)
   3-oxo-10(S)-hydroxy-octadeca-(6E,8E,12Z)-trienoate [mitochondria] + CoA [mitochondria] + 1.8769e-05 prot_P40939 [extracellular] + 1.8769e-05 prot_P42765 [extracellular] + 1.8769e-05 prot_P55084 [extracellular] → 8(S)-hydroxy-hexadeca-(4E,6E,10Z)-trienoate [mitochondria] + acetyl-CoA [mitochondria]
   Genes: HADHA and HADHB and ACAA2

42. (arm)
   8(S)-hydroxy-hexadeca-(4E,6E,10Z)-trienoate + O2 → pmet_HMR_1217  (mitochondria)
   Genes: ACOX3 or ACOX1

43. (No1)
   12.8601 prot_O15254 [extracellular] + pmet_HMR_1217 [mitochondria] → 8(S)-hydroxy-hexadeca-(2E,4E,6E,10Z)-tetraenoate [mitochondria] + H2O2 [mitochondria]
   Genes: ACOX3

44. (arm)
   8(S)-hydroxy-hexadeca-(2E,4E,6E,10Z)-tetraenoate + H+ + NADPH → pmet_HMR_1218  (mitochondria)
   Genes: DECR1 or DECR2

45. (No1)
   2.924e-05 prot_Q16698 [extracellular] + pmet_HMR_1218 [mitochondria] → 8(S)-hydroxy-hexadeca-(2E,6E,10Z)-trienoate [mitochondria] + NADP+ [mitochondria]
   Genes: DECR1

46. (No2)
   2.924e-05 prot_Q9NUI1 [extracellular] + pmet_HMR_1218 [mitochondria] → 8(S)-hydroxy-hexadeca-(2E,6E,10Z)-trienoate [mitochondria] + NADP+ [mitochondria]
   Genes: DECR2

47. (No2)
   12.8601 prot_Q15067 [extracellular] + pmet_HMR_1217 [mitochondria] → 8(S)-hydroxy-hexadeca-(2E,4E,6E,10Z)-tetraenoate [mitochondria] + H2O2 [mitochondria]
   Genes: ACOX1

Subsystem: Beta oxidation of poly-unsaturated fatty acids (mitochondrial)